Cysteine and methionine metabolism in an organism or community that the file does not name
Subsystem of TBE6-bin-02_model_KBase_model (celawson87/reverseEcology), a genome-scale metabolic model of an organism or community that the file does not name. It holds 20 reactions and 26 genes.
The model file names no subsystems; reactions are grouped by the subsystem or pathway that their identifiers have in BiGG, VMH, KEGG or MetaCyc, so a group may be only a fragment of its pathway.

- Acetyl-CoA + L-Serine → CoA + O-Acetyl-L-serine in the cytosol_0. acetyl CoA L serine O acetyltransferase (EC 2.3.1.30), encoded by TBE6-bin-02.genome.CDS.5288 or TBE6-bin-02.genome.CDS.5993.
- H2S + O-Acetyl-L-serine → Acetate + L-Cysteine in the cytosol_0. O3 acetyl L serine hydrogen sulfide 2 amino 2 carboxyethyltransferase (EC 2.5.1.47, 2.5.1.65), encoded by ((TBE6-bin-02.genome.CDS.5045 or TBE6-bin-02.genome.CDS.4683 or TBE6-bin-02.genome.CDS.1613)) or ((TBE6-bin-02.genome.CDS.3971)).
- L-Cysteine + O-Acetyl-L-homoserine ⇌ Acetate + H+ + Cystathionine in the cytosol_0. O-Acetyl-L-homoserine succinate-lyase (adding cysteine) (EC 2.5.1.48), encoded by TBE6-bin-02.genome.CDS.5042.
- H2O + L-Cysteine → NH3 + Pyruvate + H+ + H2S in the cytosol_0. L Cysteine hydrogen sulfide lyase deaminating pyruvate forming (EC 4.1.99.1, 4.4.1.1, 4.4.1.28), encoded by TBE6-bin-02.genome.CDS.4055.
- H2S + O-Succinyl-L-homoserine → Succinate + Homocysteine in the cytosol_0. O4 succinyl L homoserine hydrogen sulfide S 3 amino 3 carboxypropyltransferase (EC 2.5.1.-, 2.5.1.48), encoded by TBE6-bin-02.genome.CDS.3787 or TBE6-bin-02.genome.CDS.5106.
- Homocysteine + 5-Methyltetrahydropteroyltri-L-glutamate ⇌ L-Methionine + Tetrahydropteroyltri-L-glutamate in the cytosol_0. 5 Methyltetrahydropteroyltri L glutamate L homocysteine S methyltransferase (EC 2.1.1.14), encoded by TBE6-bin-02.genome.CDS.6025.
- H2O + ATP + L-Methionine → Phosphate + PPi + S-Adenosyl-L-methionine + H+ in the cytosol_0. ATP L methionine S adenosyltransferase (EC 2.5.1.6), encoded by TBE6-bin-02.genome.CDS.4829.
- H2O + L-Methionine + trdox ⇌ L-Methionine S-oxide + trdrd in the cytosol_0. L-methionine:oxidized-thioredoxin S-oxidoreductase (EC 1.8.4.13, 1.8.4.14), encoded by TBE6-bin-02.genome.CDS.5777.
- H2S2O3 + O-Acetyl-L-homoserine + trdrd → Acetate + H+ + Sulfite + Homocysteine + trdox in the cytosol_0. O acetyl L homoserine acetate lyase L homocysteine forming, encoded by TBE6-bin-02.genome.CDS.5106 or TBE6-bin-02.genome.CDS.3787.
- Homocysteine + 5-Methyltetrahydrofolate ⇌ L-Methionine + Tetrahydrofolate in the cytosol_0. 5-Methyltetrahydrofolate:L-homocysteine S-methyltransferase (EC 2.1.1.13), encoded by TBE6-bin-02.genome.CDS.2190 or TBE6-bin-02.genome.CDS.2189 or TBE6-bin-02.genome.CDS.5257 or TBE6-bin-02.genome.CDS.3333.
- H2O + S-Adenosyl-homocysteine ⇌ Homocysteine + Adenosine in the cytosol_0. S-Adenosyl-L-homocysteine hydrolase (EC 3.3.1.1), encoded by ((TBE6-bin-02.genome.CDS.5371)) or ((TBE6-bin-02.genome.CDS.6042)).
- H2S + O-Acetyl-L-homoserine → Acetate + Homocysteine in the cytosol_0. O acetyl L homoserine hydrogen sulfide S 3 amino 3 carboxypropyltransferase (EC 2.5.1.49, 4.2.99.10), encoded by TBE6-bin-02.genome.CDS.3787 or TBE6-bin-02.genome.CDS.5106.
- H2O + 5-Methylthioadenosine ⇌ Adenine + 5-Methylthio-D-ribose in the cytosol_0. Methylthioadenosine methylthioribohydrolase (EC 3.2.2.16, 3.2.2.9), encoded by (TBE6-bin-02.genome.CDS.6065) and (TBE6-bin-02.genome.CDS.6065).
- H2O + S-Adenosyl-homocysteine ⇌ Adenine + S-Ribosylhomocysteine in the cytosol_0. S-Adenosyl-L-homocysteine homocysteinylribohydrolase (EC 3.2.2.9), encoded by (TBE6-bin-02.genome.CDS.6065) and (TBE6-bin-02.genome.CDS.6065).
- ATP + 5-Methylthio-D-ribose ⇌ ADP + H+ + methylthioribose-1-phosphate in the cytosol_0. ATP:S5-methyl-5-thio-D-ribose 1-phosphotransferase (EC 2.7.1.100), encoded by TBE6-bin-02.genome.CDS.5293.
- methylthioribose-1-phosphate ⇌ methylthioribulose-1-phosphate in the cytosol_0. 5-Methylthio-5-deoxy-D-ribose-1-phosphate ketol-isomerase (EC 5.3.1.23), encoded by TBE6-bin-02.genome.CDS.5292.
- Acetyl-CoA + L-Homoserine → CoA + O-Acetyl-L-homoserine in the cytosol_0. Acetyl-CoA:L-homoserine O-acetyltransferase (EC 2.3.1.31), encoded by TBE6-bin-02.genome.CDS.5074.
- NAD + 3-Mercaptolactate ⇌ NADH + H+ + Mercaptopyruvate in the cytosol_0. 3-Mercaptolactate:NAD+ oxidoreductase (EC 1.1.1.27), encoded by TBE6-bin-02.genome.CDS.4429 or TBE6-bin-02.genome.CDS.5037.
- Succinyl-CoA + L-Homoserine → CoA + O-Succinyl-L-homoserine in the cytosol_0. Succinyl-CoA:L-homoserine O-succinyltransferase (EC 2.3.1.46), encoded by TBE6-bin-02.genome.CDS.3593.
- H2O + O-Succinyl-L-homoserine → NH3 + Succinate + H+ + 2-Oxobutyrate in the cytosol_0. O Succinyl L homoserine succinate lyase deaminating 2 oxobutanoate forming (EC 2.5.1.48, 4.3.1.-), encoded by TBE6-bin-02.genome.CDS.5042.